One subsystem of GintestinalisAssemblageEP15 (maureencarey/paradigm), a genome-scale metabolic model of an organism or community that the file does not name: 4 reactions.
The model file names no subsystems; reactions are grouped by the subsystem or pathway that their identifiers have in BiGG, VMH, KEGG or MetaCyc, so a group may be only a fragment of its pathway.

- 2 H2O + Phenylalanyl-Phenylalaninyl-Asparagine => L-Asparagine + 2 L-Phenylalanine in the cytoplasm. Metabolism (Formation/Degradation) of PhePheAsn, no gene assigned.
- 2 H2O + Histidyl-Tryptophanyl-Histidine => 2 L-Histidine + L-Tryptophan in the cytoplasm. Metabolism (Formation/Degradation) of HisTrpHis, no gene assigned.
- 2 H2O + Tyrosyl-Phenylalanyl-Tyrosine => L-Phenylalanine + 2 L-Tyrosine in the cytoplasm. Metabolism (Formation/Degradation) of TyrPhetyr, no gene assigned.
- 2 H2O + Phenylalanyl-Leucyl-Histidine => L-Histidine + L-Leucine + L-Phenylalanine in the cytoplasm. Metabolism (Formation/Degradation) of PheLeuHis, no gene assigned.

Subsystem: Peptide metabolism